Fructose and mannose metabolism in Salmonella enterica subsp enterica serovar Enteritidis str SARB17
Subsystem of AGORA2 Salmonella enterica subsp enterica serovar Enteritidis str SARB17, a genome-scale metabolic model of Salmonella enterica subsp enterica serovar Enteritidis str SARB17, version 2.01. It holds 29 reactions and 56 genes.

1. alpha-D-mannosyl-3-phosphoglycerate phosphohydrolase
   2-(alpha-D-Mannosyl)-3-phosphoglycerate + H2O <-> H+ + 2(alpha-D-Mannosyl)-D-glycerate + phosphate  (cytosol)
   Genes: WP_031616432.1

2. D-Fructose 2-phosphate phosphatase
   beta-D-Fructose 2-phosphate + H2O <-> D-Fructose + H+ + phosphate  (cytosol)
   Genes: WP_001727070.1

3. Hexokinase (D-Fructose:ATP), EC 2.7.1.1, 2.7.1.4
   ATP + D-Fructose -> ADP + D-Fructose 6-phosphate + H+  (cytosol)
   Genes: SEEERB17_RS28530 or WP_001727976.1

4. ADP:D-fructose-6-phosphate 1-phosphotransferase
   ADP + D-Fructose 6-phosphate <-> AMP + D-Fructose 1,6-bisphosphate + H+  (cytosol)
   Genes: WP_001646884.1 or WP_000350272.1 or SEEERB17_RS47240 or WP_001520529.1 or SEEERB17_RS34715

5. mannitol-1-phosphate 5-dehydrogenase, EC 1.1.1.17
   D-Mannitol 1-phosphate + NAD+ <-> D-Fructose 6-phosphate + H+ + NADH  (cytosol)
   Genes: (SEEERB17_RS38325 or WP_001728204.1) or (SEEERB17_RS38325 or WP_001728204.1)

6. Mannose-6-Phosphate Isomerase, EC 5.3.1.8
   D-Mannose 6-phosphate <-> D-Fructose 6-phosphate  (cytosol)
   Genes: SEEERB17_RS28510 or WP_001728553.1 or SEEERB17_RS46515 or SEEERB17_RS41540 or SEEERB17_RS46420

7. sorbitol-6-phosphate dehydrogenase, EC 1.1.1.140
   NAD+ + D-Sorbitol 6-phosphate <-> D-Fructose 6-phosphate + H+ + NADH  (cytosol)
   Genes: SEEERB17_RS45050 or SEEERB17_RS45050

8. Ketohexokinase, EC 2.7.1.3
   ATP + D-Fructose -> ADP + D-Fructose 1-phosphate + H+  (cytosol)
   Genes: SEEERB17_RS37705

9. D-Fructose 1-Phosphate D-Glyceraldehyde-3-Phosphate-Lyase, EC 4.1.2.13
   D-Fructose 1-phosphate <-> Dihydroxyacetone phosphate + D-Glyceraldehyde  (cytosol)
   Genes: SEEERB17_RS30000

10. L-fuculose 1-phosphate aldolase, EC 4.1.2.17
   L-Fuculose 1-phosphate <-> Dihydroxyacetone phosphate + (S)-lactaldehyde  (cytosol)
   Genes: SEEERB17_RS26580 or SEEERB17_RS41875

11. Rhamnulose-1-phosphate aldolase, EC 4.1.2.19
   L-Rhamnulose 1-phosphate <-> Dihydroxyacetone phosphate + (S)-lactaldehyde  (cytosol)
   Genes: SEEERB17_RS28635 or WP_001727102.1

12. Triokinase, EC 2.7.1.28
   ATP + D-Glyceraldehyde -> ADP + Glyceraldehyde 3-phosphate + H+  (cytosol)
   Genes: WP_000706479.1 or SEEERB17_RS26655 or WP_000706384.1 or SEEERB17_RS38080

13. xylose isomerase, EC 5.3.1.5
   D-glucose <-> D-Fructose  (cytosol)
   Genes: (SEEERB17_RS38205 or WP_001149561.1) or (SEEERB17_RS40775 or WP_001728447.1)

14. ATP:erythritol 4-phosphotransferase
   ATP + Erythritol <-> ADP + D-Erythritol 4-phosphate  (cytosol)
   Genes: SEEERB17_RS28430 or WP_031225747.1

15. Fructose-2, 6-Bisphosphate 2-Phosphatase, EC 3.1.3.46
   beta-D-fructofuranose 2,6-bisphosphate(4-) + H2O -> D-Fructose 6-phosphate + phosphate  (cytosol)
   Genes: SEEERB17_RS41710 or SEEERB17_RS26330

16. L-fucose isomerase, EC 5.3.1.25
   L-fucose <-> L-fuculose  (cytosol)
   Genes: SEEERB17_RS26570 or WP_001726916.1

17. L-fuculokinase, EC 2.7.1.51
   ATP + L-fuculose -> ADP + L-Fuculose 1-phosphate + H+  (cytosol)
   Genes: WP_001726915.1 or SEEERB17_RS26565

18. Fucokinase, EC 2.7.1.52
   ATP + L-fucose -> ADP + L-Fucose 1-phosphate + H+  (cytosol)
   Genes: SEEERB17_RS44260 or WP_000091249.1

19. Mannose-1-Phosphate Guanylyltransferase (GDP), EC 2.7.7.22
   GDP + H+ + D-Mannose 1-phosphate -> GDP-alpha-D-mannose(2-) + phosphate  (cytosol)
   Genes: (SEEERB17_RS46420 or SEEERB17_RS46515) or (SEEERB17_RS46515 or SEEERB17_RS46420)

20. GDP-D-Mannose Dehydratase, EC 4.2.1.47
   GDP-alpha-D-mannose(2-) -> GDP-4-dehydro-6-deoxy-alpha-D-mannose(2-) + H2O  (cytosol)
   Genes: SEEERB17_RS46400 or WP_000048160.1

21. GDP-L-Fucose Synthase, EC 1.1.1.271
   GDP-4-dehydro-6-deoxy-alpha-D-mannose(2-) + H+ + NADPH -> GDP-L-fucose(2-) + NADP+  (cytosol)
   Genes: SEEERB17_RS46405

22. Alpha-galactosidase (EC 3.2.1.22)
   H2O + mannotriose (beta-1,4) <-> D-Galactose + Melibiose  (cytosol)
   Genes: SEEERB17_RS40600

23. mannitol:NAD+ 1-oxidoreductase
   D-Mannitol + NAD+ <-> H+ + D-Mannose + NADH  (cytosol)
   Genes: WP_000965537.1

24. Hexokinase (D-Mannose:ATP), EC 2.7.1.1, 2.7.1.7
   ATP + D-Mannose -> ADP + H+ + D-Mannose 6-phosphate  (cytosol)

25. Phosphomannomutase, EC 5.4.2.8
   D-Mannose 1-phosphate <-> D-Mannose 6-phosphate  (cytosol)
   Genes: SEEERB17_RS46425 or SEEERB17_RS46520 or WP_001103643.1

26. L-rhamnose isomerase, EC 5.3.1.14
   L-Rhamnose <-> L-Rhamnulose  (cytosol)
   Genes: (SEEERB17_RS28630 or WP_001727101.1) or (SEEERB17_RS28630 or WP_001727101.1)

27. rhamnulokinase, EC 2.7.1.5
   ATP + L-Rhamnulose -> ADP + H+ + L-Rhamnulose 1-phosphate  (cytosol)
   Genes: WP_000143964.1 or SEEERB17_RS28625

28. D-Sorbitol Dehydrogenase (D-Fructose Producing), EC 1.1.1.14, 1.1.1.15
   NAD+ + D-glucitol -> D-Fructose + H+ + NADH  (cytosol)

29. salicylaldehyde:NAD+ oxidoreductase
   H2O + NAD+ + Salicylaldehyde <-> 2 H+ + NADH + Salicylic acid, o-Hydroxybenzoic acid  (cytosol)
   Genes: WP_000799940.1 or WP_001726969.1 or SEEERB17_RS37060

Genes: WP_001646884.1, WP_000350272.1, SEEERB17_RS47240, WP_001520529.1, SEEERB17_RS34715, WP_031616432.1, WP_001727070.1, SEEERB17_RS28430, WP_031225747.1, SEEERB17_RS30000, SEEERB17_RS41710, SEEERB17_RS26330, SEEERB17_RS26570, WP_001726916.1, WP_001726915.1, SEEERB17_RS26565, SEEERB17_RS26580, SEEERB17_RS41875, SEEERB17_RS44260, WP_000091249.1, SEEERB17_RS46405, SEEERB17_RS46400, WP_000048160.1, SEEERB17_RS28530, WP_001727976.1, SEEERB17_RS37705, SEEERB17_RS38325, WP_001728204.1, SEEERB17_RS46420, SEEERB17_RS46515, SEEERB17_RS28510, WP_001728553.1, SEEERB17_RS41540, SEEERB17_RS40600, WP_000965537.1, SEEERB17_RS46425, SEEERB17_RS46520, WP_001103643.1, SEEERB17_RS28630, WP_001727101.1, WP_000143964.1, SEEERB17_RS28625, SEEERB17_RS28635, WP_001727102.1, SEEERB17_RS45050, WP_000799940.1, WP_001726969.1, SEEERB17_RS37060, WP_000706479.1, SEEERB17_RS26655, WP_000706384.1, SEEERB17_RS38080, SEEERB17_RS38205, WP_001149561.1, SEEERB17_RS40775, WP_001728447.1